Organism: Rattus norvegicus
Category: Metabolic

Description:
A triglyceride (TG, triacylglycerol, TAG, or triacylglyceride) is an ester derived from glycerol and three fatty acids. Triglycerides are the main constituents of body fat in humans and other animals, as well as vegetable fat. They are also present in the blood to enable the bidirectional transference of adipose fat and blood glucose from the liver, and are a major component of human skin oils (Wikipedia). De novo biosynthesis of triglycerides is also known as the phosphatidic acid pathway, and it is mainly associated with the liver and adipose tissue. All membrane-localized enzymes are coloured dark green in the image. First, dihydroxyacetone phosphate (or glycerone phosphate) from glycolysis is used by the cytosolic enzyme glycerol-3-phosphate dehydrogenase [NAD(+)] to synthesize sn-glycerol 3-phosphate. Second, the mitochondrial outer membrane enzyme glycerol-3-phosphate acyltransferase esterifies an acyl-group to the sn-1 position of sn-glycerol 3-phosphate to form 1-acyl-sn-glycerol 3-phosphate (lysophosphatidic acid or LPA). The next three steps are localized to the endoplasmic reticulum membrane. The enzyme 1-acyl-sn-glycerol-3-phosphate acyltransferase converts LPA into phosphatidic acid (1,2-diacyl-sn-glycerol 3-phosphate) by esterifying an acyl-group to the sn-2 position of the glycerol backbone. Next, magnesium-dependent phosphatidate phosphatase catalyzes the conversion of phosphatidic acid into diacylglycerol. Last, the enzyme diacylglycerol O-acyltransferase synthesizes triacylglycerol from diacylglycerol and a fatty acyl-CoA.

Steps:
1. NADH + Dihydroxyacetone phosphate + Hydrogen Ion => NAD + Glycerol 3-phosphate; catalyst: Glycerol-3-phosphate dehydrogenase [NAD(+)], cytoplasmic (Gpd1l)
2. Gondoyl-CoA + Glycerol 3-phosphate => Coenzyme A + LPA(20:1(11Z)/0:0); catalyst: Glycerol-3-phosphate acyltransferase 2, mitochondrial (Gpat2)
3. Transport: LPA(20:1(11Z)/0:0) [Mitochondrial Outer Membrane] => LPA(20:1(11Z)/0:0) [Endoplasmic Reticulum Membrane]
4. Eicosapentaenoyl-CoA + LPA(20:1(11Z)/0:0) => Coenzyme A + PA(20:1(11Z)/20:5(5Z,8Z,11Z,14Z,17Z)); catalyst: 1-acylglycerol-3-phosphate O-acyltransferase 1
5. Water + PA(20:1(11Z)/20:5(5Z,8Z,11Z,14Z,17Z)) => DG(20:1(11Z)/20:5(5Z,8Z,11Z,14Z,17Z)/0:0) + Phosphate; catalyst: Lipin 2
6. Nervonoyl-CoA + DG(20:1(11Z)/20:5(5Z,8Z,11Z,14Z,17Z)/0:0) => Coenzyme A + TG(20:1(11Z)/20:5(5Z,8Z,11Z,14Z,17Z)/24:1(15Z)); catalyst: Diacylglycerol O-acyltransferase (Dgat1)

Linked pathways:
Glycolysis via Dihydroxyacetone phosphate

Proteins:
Glycerol-3-phosphate dehydrogenase [NAD(+)] (Gpd1l, D3ZAP9); Glycerol-3-phosphate acyltransferase 2, mitochondrial (Gpat2, D3ZI76); 1-acylglycerol-3-phosphate O-acyltransferase 1; Lipin 2; Diacylglycerol O-acyltransferase 1 (Dgat1, Q9ERM3)

Metabolites:
Coenzyme A; DG(20:1(11Z)/20:5(5Z,8Z,11Z,14Z,17Z)/0:0); Dihydroxyacetone phosphate; Eicosapentaenoyl-CoA; Glycerol 3-phosphate; Gondoyl-CoA; Hydrogen Ion; LPA(20:1(11Z)/0:0); NAD; NADH; Nervonoyl-CoA; PA(20:1(11Z)/20:5(5Z,8Z,11Z,14Z,17Z)); Phosphate; TG(20:1(11Z)/20:5(5Z,8Z,11Z,14Z,17Z)/24:1(15Z)); Water

Pathway: De Novo Triacylglycerol Biosynthesis TG(20:1(11Z)/20:5(5Z,8Z,11Z,14Z,17Z)/24:1(15Z)) (SMP0091699, PW092720)